# Glycolysis / Gluconeogenesis - Francisella tularensis subsp. novicida DPG 3A-IS
KEGG pathway fty00010
Organism: Francisella tularensis subsp. novicida DPG 3A-IS (Prokaryotes > Bacteria > other Gammaproteobacteria > Francisella)
Derived from the reference map by orthology, which does not show that the pathway is active here.
Class: Metabolism > Carbohydrate metabolism

Gluconeogenesis, oxaloacetate => fructose-6P (module M00003, complete in this genome):
(1) Oxaloacetate => Phosphoenolpyruvate. ATP + Oxaloacetate <=> ADP + Phosphoenolpyruvate + CO2 (R00341, EC 4.1.1.49). Catalysed by phosphoenolpyruvate carboxykinase (ATP): CH70_1519.
(2) Phosphoenolpyruvate <=> 2-Phospho-D-glycerate. 2-Phospho-D-glycerate <=> Phosphoenolpyruvate + H2O (R00658, EC 4.2.1.11). Catalysed by enolase 1/2/3: eno (CH70_1436).
(3) 2-Phospho-D-glycerate <=> 3-Phospho-D-glycerate (R01518, EC 5.4.2.12). Catalysed by 2,3-bisphosphoglycerate-independent phosphoglycerate mutase: gpmI (CH70_1400).
(4) 3-Phospho-D-glycerate <=> 3-Phospho-D-glyceroyl phosphate. ATP + 3-Phospho-D-glycerate <=> ADP + 3-Phospho-D-glyceroyl phosphate (R01512, EC 2.7.2.3). Catalysed by phosphoglycerate kinase: CH70_612.
(5) 3-Phospho-D-glyceroyl phosphate <=> D-Glyceraldehyde 3-phosphate. D-Glyceraldehyde 3-phosphate + Orthophosphate + NAD+ <=> 3-Phospho-D-glyceroyl phosphate + NADH + H+ (R01061, EC 1.2.1.12). Catalysed by glyceraldehyde 3-phosphate dehydrogenase (phosphorylating): gap (CH70_611).
(6) D-Glyceraldehyde 3-phosphate <=> Glycerone phosphate (R01015, EC 5.3.1.1). Catalysed by triosephosphate isomerase (TIM): tpiA (CH70_280).
(7) Glycerone phosphate + D-Glyceraldehyde 3-phosphate <=> D-Fructose 1,6-bisphosphate. D-Fructose 1,6-bisphosphate <=> Glycerone phosphate + D-Glyceraldehyde 3-phosphate (R01068, EC 4.1.2.13). Catalysed by fructose-bisphosphate aldolase, class II: fba (CH70_614).
(8) D-Fructose 1,6-bisphosphate => D-Fructose 6-phosphate. D-Fructose 1,6-bisphosphate + H2O <=> D-Fructose 6-phosphate + Orthophosphate (R00762, EC 3.1.3.11). Catalysed by fructose-1,6-bisphosphatase II: glpX (CH70_1784).

Pyruvate oxidation, pyruvate => acetyl-CoA (module M00307, complete in this genome):
(1) Pyruvate + Thiamin diphosphate => 2-(alpha-Hydroxyethyl)thiamine diphosphate. Pyruvate + Thiamin diphosphate <=> 2-(alpha-Hydroxyethyl)thiamine diphosphate + CO2 (R00014, EC 1.2.4.1). Catalysed by pyruvate dehydrogenase E1 component: aceE (CH70_440).
(2) 2-(alpha-Hydroxyethyl)thiamine diphosphate + Enzyme N6-(lipoyl)lysine <=> [Dihydrolipoyllysine-residue acetyltransferase] S-acetyldihydrolipoyllysine + Thiamin diphosphate (R03270, EC 1.2.4.1). Catalysed by pyruvate dehydrogenase E1 component: aceE.
(3) [Dihydrolipoyllysine-residue acetyltransferase] S-acetyldihydrolipoyllysine <=> Acetyl-CoA + Enzyme N6-(dihydrolipoyl)lysine. Acetyl-CoA + Enzyme N6-(dihydrolipoyl)lysine <=> CoA + [Dihydrolipoyllysine-residue acetyltransferase] S-acetyldihydrolipoyllysine (R02569, EC 2.3.1.12). Catalysed by pyruvate dehydrogenase E2 component (dihydrolipoyllysine-residue acetyltransferase): aceF (CH70_441).
Alternative to steps 1-3: Pyruvate => Acetyl-CoA. Pyruvate + CoA + NAD+ <=> Acetyl-CoA + CO2 + NADH + H+ (R00209, EC 1.2.1.104). Catalysed by pyruvate dehydrogenase E1 component: aceE; dihydrolipoyl dehydrogenase: lpdA (CH70_442); pyruvate dehydrogenase E2 component (dihydrolipoyllysine-residue acetyltransferase): aceF.
(4) Enzyme N6-(dihydrolipoyl)lysine <=> Enzyme N6-(lipoyl)lysine. Enzyme N6-(dihydrolipoyl)lysine + NAD+ <=> Enzyme N6-(lipoyl)lysine + NADH + H+ (R07618, EC 1.8.1.4). Catalysed by dihydrolipoyl dehydrogenase: lpdA.

Glycolysis (Embden-Meyerhof pathway), glucose => pyruvate (module M00001, partly present):
(1) alpha-D-Glucose => alpha-D-Glucose 6-phosphate. ATP + alpha-D-Glucose <=> ADP + alpha-D-Glucose 6-phosphate (R01786, EC 2.7.1.2). Catalysed by glucokinase: glk (CH70_1613); glucokinase: CH70_1212, CH70_1440, CH70_1439.
(2) alpha-D-Glucose 6-phosphate <=> D-Fructose 6-phosphate (R13199, EC 5.3.1.9). Catalysed by glucose-6-phosphate isomerase: pgi (CH70_1385).
(3) D-Fructose 6-phosphate => D-Fructose 1,6-bisphosphate. Reaction R00756 or R05805. No gene is listed for this step.
(4) D-Fructose 1,6-bisphosphate <=> Glycerone phosphate + D-Glyceraldehyde 3-phosphate. Reaction R01068 (fba), as in step 7 of module M00003.
(5) Glycerone phosphate <=> D-Glyceraldehyde 3-phosphate. Reaction R01015 (tpiA), as in step 6 of module M00003.
(6) D-Glyceraldehyde 3-phosphate <=> 3-Phospho-D-glyceroyl phosphate. Reaction R01061 (gap), as in step 5 of module M00003.
(7) 3-Phospho-D-glyceroyl phosphate <=> 3-Phospho-D-glycerate. Reaction R01512 (CH70_612), as in step 4 of module M00003.
(8) 3-Phospho-D-glycerate <=> 2-Phospho-D-glycerate. Reaction R01518 (gpmI), as in step 3 of module M00003.
(9) 2-Phospho-D-glycerate <=> Phosphoenolpyruvate. Reaction R00658 (eno), as in step 2 of module M00003.
(10) Phosphoenolpyruvate => Pyruvate. ATP + Pyruvate <=> ADP + Phosphoenolpyruvate (R00200, EC 2.7.1.40). Catalysed by pyruvate kinase: pyk (CH70_613).

Further reactions:
alpha-D-Glucose <=> beta-D-Glucose (R01602, EC 5.1.3.3). Catalysed by aldose 1-epimerase: CH70_807.
beta-D-Glucose => beta-D-Glucose 6-phosphate. ATP + beta-D-Glucose <=> ADP + beta-D-Glucose 6-phosphate (R01600, EC 2.7.1.2). Catalysed by glucokinase: glk; glucokinase: CH70_1212, CH70_1440, CH70_1439.
alpha-D-Glucose 6-phosphate <=> beta-D-Glucose 6-phosphate (R02739, EC 5.3.1.9). Catalysed by glucose-6-phosphate isomerase: pgi.
alpha-D-Glucose 6-phosphate <=> beta-D-Fructose 6-phosphate (R02740, EC 5.3.1.9). Catalysed by glucose-6-phosphate isomerase: pgi.
Pyruvate <=> Phosphoenolpyruvate. ATP + Pyruvate + Orthophosphate <=> AMP + Phosphoenolpyruvate + Diphosphate (R00206, EC 2.7.9.1). Catalysed by pyruvate, orthophosphate dikinase: ppdK (CH70_66).
Acetate => Acetyl-CoA. ATP + Acetate + CoA <=> AMP + Diphosphate + Acetyl-CoA (R00235, EC 6.2.1.1). Catalysed by acetyl-CoA synthetase: acs (CH70_1318).
Ethanol <=> Acetaldehyde. Ethanol + NAD+ <=> Acetaldehyde + NADH + H+ (R00754, EC 1.1.1.1). Catalysed by S-(hydroxymethyl)glutathione dehydrogenase / alcohol dehydrogenase: CH70_1668.
D-Glucose 1-phosphate <=> alpha-D-Glucose 6-phosphate (R00959, EC 5.4.2.2). Catalysed by phosphoglucomutase: CH70_1551.

Modules complete in this genome:
Glycolysis, core module involving three-carbon compounds (M00002)
Gluconeogenesis, oxaloacetate => fructose-6P (M00003)
Pyruvate oxidation, pyruvate => acetyl-CoA (M00307)
